One subsystem of EMBL GEMs Ruminococcus torques ATCC 27756, a genome-scale metabolic model of Ruminococcus torques ATCC 27756: 5 reactions and 4 genes.
The model file names no subsystems; reactions are grouped by the subsystem or pathway that their identifiers have in BiGG, VMH, KEGG or MetaCyc, so a group may be only a fragment of its pathway.

1. Acetyl-CoA carboxylase, EC 6.4.1.2
   Acetyl-CoA + ATP + Bicarbonate => ADP + H+ + Malonyl-CoA + Phosphate  (cytosol)

2. Malonyl-CoA-ACP transacylase, EC 2.3.1.86
   Acyl carrier protein + Malonyl-CoA <=> CoA + Malonyl-[acyl-carrier protein]  (cytosol)
   Genes: WP_004845954.1 and WP_004846202.1

3. Beta-ketoacyl-ACP synthase, EC 2.3.1.86
   Acetyl-ACP + H+ + Malonyl-[acyl-carrier protein] => Acyl carrier protein + Acetoacetyl-ACP + CO2  (cytosol)
   Genes: WP_004845952.1

4. Acetyl-CoA ACP transacylase, EC 2.3.1.86
   Acyl carrier protein + Acetyl-CoA <=> Acetyl-ACP + CoA  (cytosol)
   Genes: WP_004845957.1 and WP_004846202.1

5. Beta-ketoacyl-ACP synthase (2), EC 2.3.1.180
   Acetyl-CoA + H+ + Malonyl-[acyl-carrier protein] => Acetoacetyl-ACP + CO2 + CoA  (cytosol)
   Genes: WP_004845957.1

Genes: WP_004845957.1, WP_004846202.1, WP_004845952.1, WP_004845954.1

Subsystem: Membrane Lipid Metabolism